One subsystem of GCA_003697165.2 (dienerlab/2026_strain_course), a genome-scale metabolic model of an organism or community that the file does not name: 41 reactions and 2 genes.

- NAD + (S)-3-Hydroxybutyryl-CoA ⇌ H+ + NADH + Acetoacetyl-CoA in the cytosol. (S)-3-Hydroxybutanoyl-CoA:NAD+ oxidoreductase (EC 1.1.1.35), encoded by CP033092_2_1501 or CP033092_2_4436.
- 3-Hydroxypropanoyl-CoA ⇌ H2O + Acrylyl-CoA in the cytosol. 3-Hydroxypropionyl-CoA hydro-lyase (EC 4.2.1.17), encoded by CP033092_2_1501 or CP033092_2_4436.
- 3-Hydroxyisovaleryl-CoA ⇌ H2O + H+ + Dimethylacryloyl-CoA in the cytosol. 3-Hydroxyisopentyl-CoA hydro-lyase (EC 4.2.1.17), encoded by CP033092_2_1501 or CP033092_2_4436.
- (S)-3-Hydroxydodecanoyl-CoA ⇌ H2O + (2E)-Dodecenoyl-CoA in the cytosol. (S)-3-Hydroxydodecanoyl-CoA hydro-lyase (EC 4.2.1.17), encoded by CP033092_2_1501 or CP033092_2_4436.
- 2-methyl-3-hydroxy-butyryl-CoA ⇌ H2O + Tiglyl-CoA in the cytosol. (2S,3S)-3-Hydroxy-2-methylbutanoyl-CoA hydro-liase (EC 4.2.1.17), encoded by CP033092_2_1501 or CP033092_2_4436.
- H2O + H+ + Tiglyl-CoA ⇌ 3-Hydroxy-2-methyl-butyryl-CoA in the cytosol. Enoyl-CoA-hydratase-1 (EC 4.2.1.17), encoded by CP033092_2_1501 or CP033092_2_4436.
- H2O + Methacrylyl-CoA ⇌ (S)-3-Hydroxyisobutyryl-CoA in the cytosol. (S)-3-Hydroxyisobutyryl-CoA hydro-lyase (EC 4.2.1.17), encoded by CP033092_2_1501 or CP033092_2_4436.
- NAD + (S)-3-Hydroxyhexadecanoyl-CoA ⇌ H+ + NADH + 3-Oxopalmitoyl-CoA in the cytosol. (S)-3-Hydroxyhexadecanoyl-CoA:NAD+ oxidoreductase (EC 1.1.1.35), encoded by CP033092_2_1501 or CP033092_2_4436.
- (S)-3-Hydroxyhexadecanoyl-CoA ⇌ H2O + (2E)-Hexadecenoyl-CoA in the cytosol. (S)-3-Hydroxyhexadecanoyl-CoA hydro-lyase (EC 4.2.1.17), encoded by CP033092_2_1501 or CP033092_2_4436.
- NAD + (S)-3-Hydroxydodecanoyl-CoA ⇌ H+ + NADH + 3-Oxododecanoyl-CoA in the cytosol. (S)-3-Hydroxydodecanoyl-CoA:NAD+ oxidoreductase (EC 1.1.1.35), encoded by CP033092_2_1501 or CP033092_2_4436.
- NAD + (S)-Hydroxydecanoyl-CoA ⇌ H+ + NADH + 3-Oxodecanoyl-CoA in the cytosol. (S)-Hydroxydecanoyl-CoA:NAD+ oxidoreductase (EC 1.1.1.35), encoded by CP033092_2_1501 or CP033092_2_4436.
- (S)-Hydroxydecanoyl-CoA ⇌ H2O + (2E)-Decenoyl-CoA in the cytosol. (S)-Hydroxydecanoyl-CoA hydro-lyase (EC 4.2.1.17), encoded by CP033092_2_1501 or CP033092_2_4436.
- NAD + (S)-Hydroxyoctanoyl-CoA ⇌ H+ + NADH + 3-Oxooctanoyl-CoA in the cytosol. (S)-Hydroxyoctanoyl-CoA:NAD+ oxidoreductase (EC 1.1.1.35), encoded by CP033092_2_1501 or CP033092_2_4436.
- (S)-Hydroxyoctanoyl-CoA ⇌ H2O + (2E)-Octenoyl-CoA in the cytosol. (S)-Hydroxyoctanoyl-CoA hydro-lyase (EC 4.2.1.17), encoded by CP033092_2_1501 or CP033092_2_4436.
- NAD + (S)-Hydroxyhexanoyl-CoA ⇌ H+ + NADH + 3-Oxohexanoyl-CoA in the cytosol. (S)-Hydroxyhexanoyl-CoA:NAD+ oxidoreductase (EC 1.1.1.35), encoded by CP033092_2_1501 or CP033092_2_4436.
- (S)-Hydroxyhexanoyl-CoA ⇌ H2O + (2E)-Hexenoyl-CoA in the cytosol. (S)-Hydroxyhexanoyl-CoA hydro-lyase (EC 4.2.1.17), encoded by CP033092_2_1501 or CP033092_2_4436.
- NAD + 3alpha,7alpha,24-Trihydroxy-5beta-cholestanoyl-CoA ⇌ H+ + NADH + 3alpha,7alpha-Dihydroxy-5beta-24-oxocholestanoyl-CoA in the cytosol. 3alpha,7alpha,24-trihydroxy-5beta-cholestanoyl-CoA:NAD+ oxidoreductase (EC 1.1.1.35), encoded by CP033092_2_1501 or CP033092_2_4436.
- NAD + 3alpha,7alpha,12alpha,24-Tetrahydroxy-5beta-cholestanoyl-CoA ⇌ H+ + NADH + 3alpha,7alpha,12alpha-Trihydroxy-5beta-24-oxocholestanoyl-CoA in the cytosol. 3alpha,7alpha,12alpha,24-tetrahydroxy-5beta-cholestanoyl-CoA:NAD+ oxidoreductase (EC 1.1.1.35), encoded by CP033092_2_1501 or CP033092_2_4436.
- NAD + (24R,25R)-3alpha,7alpha,12alpha,24-Tetrahydroxy-5beta-cholestan-26- oyl-CoA ⇌ H+ + NADH + 3alpha,7alpha,12alpha-Trihydroxy-5beta-24-oxocholestanoyl-CoA in the cytosol. 3alpha,7alpha,12alpha,24-tetrahydroxy-5beta-cholestanoyl-CoA:NAD+ oxidoreductase (EC 1.1.1.35), encoded by CP033092_2_1501 or CP033092_2_4436.
- NAD + (Hydroxymethylphenyl)succinyl-CoA ⇌ H+ + NADH + Benzoylsuccinyl-CoA in the cytosol. (3S)-3-Hydroxyacyl-CoA:NAD+ oxidoreductase (EC 1.1.1.35), encoded by CP033092_2_1501 or CP033092_2_4436.
- H2O + cis-2-Methyl-5-isopropylhexa-2,5-dienoyl-CoA ⇌ 3-Hydroxy-2,6-dimethyl-5-methylene-heptanoyl-CoA in the cytosol. cis-2-Methyl-5-isopropylhexa-2,5-dienoyl-CoA hydro-lyase (EC 4.2.1.17), encoded by CP033092_2_1501 or CP033092_2_4436.
- H2O + trans-2-Methyl-5-isopropylhexa-2,5-dienoyl-CoA ⇌ 3-Hydroxy-2,6-dimethyl-5-methylene-heptanoyl-CoA in the cytosol. trans-2-Methyl-5-isopropylhexa-2,5-dienoyl-CoA hydro-lyase (EC 4.2.1.17), encoded by CP033092_2_1501 or CP033092_2_4436.
- H+ + NADH + 3-Oxoadipyl-CoA → NAD + (3S)-3-Hydroxyadipyl-CoA in the cytosol. (S)-3-hydroxyacyl-CoA:NAD+ oxidoreductase (EC 1.1.1.35), encoded by CP033092_2_1501 or CP033092_2_4436.
- H2O + 5-Carboxy-2-pentenoyl-CoA ⇌ H+ + (3S)-3-Hydroxyadipyl-CoA in the cytosol. (3S)-3-hydroxyacyl-CoA hydro-lyase (EC 4.2.1.17), encoded by CP033092_2_1501 or CP033092_2_4436.
- NAD + (S)-3-Hydroxyacyl-CoA ⇌ H+ + NADH + 3-Oxoacyl-CoA in the cytosol. (3S)-3-Hydroxyacyl-CoA:NAD+ oxidoreductase (EC 1.1.1.35), encoded by CP033092_2_1501 or CP033092_2_4436.
- (S)-3-Hydroxyacyl-CoA ⇌ H2O + trans-2-Enoyl-CoA in the cytosol. (3S)-3-Hydroxyacyl-CoA hydro-lyase (EC 4.2.1.17), encoded by CP033092_2_1501 or CP033092_2_4436.
- (R)-3-Hydroxyacyl-CoA ⇌ H2O + cis-2,3-Dehydroacyl-CoA in the cytosol. (3R)-3-Hydroxyacyl-CoA hydro-lyase (EC 4.2.1.17), encoded by CP033092_2_1501 or CP033092_2_4436.
- H+ + NADH + 3-Oxotetradecanoyl-CoA → NAD + (S)-3-Hydroxytetradecanoyl-CoA in the cytosol. (S)-3-Hydroxytetradecanoyl-CoA:NAD+ oxidoreductase (EC 1.1.1.35), encoded by CP033092_2_1501 or CP033092_2_4436.
- (S)-3-Hydroxytetradecanoyl-CoA ⇌ H2O + (2E)-Tetradecenoyl-CoA in the cytosol. (S)-3-Hydroxytetradecanoyl-CoA hydro-lyase (EC 4.2.1.17), encoded by CP033092_2_1501 or CP033092_2_4436.
- 3-Hydroxy-OPC8-CoA ⇌ H2O + trans-2-Enoyl-OPC8-CoA in the cytosol. rxn07679 (EC 4.2.1.17), encoded by CP033092_2_1501 or CP033092_2_4436.
- NAD + 3-Hydroxy-OPC8-CoA ⇌ H+ + NADH + 3-Oxo-OPC8-CoA in the cytosol. rxn07680 (EC 1.1.1.35), encoded by CP033092_2_1501 or CP033092_2_4436.
- 3-Hydroxy-OPC6-CoA ⇌ H2O + trans-2-Enoyl-OPC6-CoA in the cytosol. rxn07683 (EC 4.2.1.17), encoded by CP033092_2_1501 or CP033092_2_4436.
- NAD + 3-Hydroxy-OPC6-CoA ⇌ H+ + NADH + 3-Oxo-OPC6-CoA in the cytosol. rxn07684 (EC 1.1.1.35), encoded by CP033092_2_1501 or CP033092_2_4436.
- 3-Hydroxy-OPC4-CoA ⇌ H2O + trans-2-Enoyl-OPC4-CoA in the cytosol. rxn07687 (EC 4.2.1.17), encoded by CP033092_2_1501 or CP033092_2_4436.
- NAD + 3-Hydroxy-OPC4-CoA ⇌ H+ + NADH + 3-Oxo-OPC4-CoA in the cytosol. rxn07688 (EC 1.1.1.35), encoded by CP033092_2_1501 or CP033092_2_4436.
- H2O + (2E)-5-Methylhexa-2,4-dienoyl-CoA ⇌ 3-Hydroxy-5-methylhex-4-enoyl-CoA in the cytosol. 3-hydroxy-5-methylhex-4-enoyl-CoA hydro-lyase (EC 4.2.1.17), encoded by CP033092_2_1501 or CP033092_2_4436.
- NAD + 3-Hydroxy-5-methylhex-4-enoyl-CoA ⇌ H+ + NADH + 5-Methyl-3-oxo-4-hexenoyl-CoA in the cytosol. 3-hydroxy-5-methylhex-4-enoyl-CoA:NAD+ oxidoreductase (EC 1.1.1.35), encoded by CP033092_2_1501 or CP033092_2_4436.
- (S)-3-Hydroxyoctadecanoyl-CoA ⇌ H2O + (2E)-Octadecenoyl-CoA in the cytosol. 3-hydroxyacyl-CoA dehydratase (3-hydroxyoctadecanoyl-CoA) (EC 4.2.1.17), encoded by CP033092_2_1501 or CP033092_2_4436.
- NAD + (S)-3-Hydroxyoctadecanoyl-CoA → H+ + NADH + 3-Oxostearoyl-CoA in the cytosol. 3-hydroxyacyl-CoA dehydrogenase (3-oxooctadecanoyl-CoA) (EC 1.1.1.35), encoded by CP033092_2_1501 or CP033092_2_4436.
- H2O + H+ + Methacrylyl-CoA ⇌ 3-Hydroxyisobutyryl-CoA in the cytosol. Enoyl-CoA hydratase (EC 4.2.1.17), encoded by CP033092_2_1501 or CP033092_2_4436.
- NAD + (2R)-3-hydroxy-2-methylpropanoate ⇌ H+ + NADH + (2S)-2-methyl-3-oxopropanoate in the cytosol. 3-Hydroxy-2-methylpropanoate:NAD+ oxidoreductase (EC 1.1.1.35), encoded by CP033092_2_1501 or CP033092_2_4436.

Subsystem: methyl ketone biosynthesis (engineered)